Cholesterol metabolism in Homo sapiens
Subsystem of blankName (saracardoso/Metabolic_Models), a genome-scale metabolic model of Homo sapiens. It holds 57 reactions and 31 genes.

1. MAR01437, EC 2.3.3.10
   acetoacetyl-CoA + acetyl-CoA + H2O → CoA + H+ + HMG-CoA  (cytosol)
   Genes: HMGCS1
   Evidence: PMID 7913309, 11087424, 11108725, 1358203, 7893153

2. MAR01451, EC 4.1.1.33
   (R)-5-diphosphomevalonate + ATP → ADP + CO2 + isopentenyl-pPP + Pi  (cytosol)
   Genes: MVD
   Evidence: PMID 8626466, 11108725, 12121718, 12520181, 12736493, 12913254, 14972328, 15467276, 17180682, 8626466, 9375384

3. MAR01457, EC 2.5.1.1, 2.5.1.10, 2.5.1.29
   dimethylallyl-PP + isopentenyl-pPP → geranyl-PP + PPi  (cytosol)
   Genes: GGPS1 or FDPS
   Evidence: PMID 10026212, 9741684, 16684881, 11108725, 12121718, 17180682, 7295734, 8119922, 8188698

4. MAR01460, EC 2.5.1.1, 2.5.1.10, 2.5.1.29
   geranyl-PP + isopentenyl-pPP → farnesyl-PP + PPi  (cytosol)
   Genes: GGPS1 or FDPS
   Evidence: PMID 10026212, 9741684, 16684881, 11108725, 12121718, 17180682, 7295734, 8119922, 8188698

5. MAR01531, EC 1.14.13.15
   H+ + NADH + O2 + provitamin D3 → 27alpha-hydroxy-7-dehydrocholesterol + H2O + NAD+  (cytosol)
   Genes: CYP27A1
   Evidence: PMID 11254748, 12581873 Closed in the default model.

6. MAR01570, EC 1.3.1.72
   H+ + NADPH + zymosterol → cholestenol + NADP+  (cytosol)
   Genes: DHCR24
   Evidence: PMID 12162789, 9291139, 9638657

7. MAR01577, EC 4.1.3.4
   HMG-CoA → acetoacetate + acetyl-CoA  (mitochondria)
   Genes: HMGCL or HMGCLL1
   Evidence: PMID 8440722, 164460, 8440722 Closed in the default model.

8. MAR01576, EC 6.2.1.16
   acetoacetate + ATP + CoA → acetoacetyl-CoA + AMP + PPi  (mitochondria)
   Genes: AACS
   Evidence: PMID 4073493 Closed in the default model.

9. MAR03105, EC 2.3.1.9
   acetoacetyl-CoA + CoA ⇌ 2 acetyl-CoA  (peroxisome)
   Genes: ACAT2
   Evidence: PMID 10064897, 10806397, 1121274, 11330060, 15733928, 1679347, 16927236, 17236799, 1735445, 1979337, 3194209, 6131897, 6378901, 7911016, 8241273

10. MAR04630, EC 1.1.1.34
   2 H+ + HMG-CoA + 2 NADPH → (R)-mevalonate + CoA + 2 NADP+  (peroxisome)
   Genes: HMGCR
   Evidence: PMID 10698924, 11108725, 12454262, 3745272, 3883347 Closed in the default model.

11. Mevalonate Kinase (ATP) (MAR01520), EC 2.7.1.36
   (R)-mevalonate + ATP → ADP + H+ + (R)-5-phosphomevalonate  (peroxisome)
   Genes: MVK
   Evidence: PMID 11111079

12. Phosphomevalonate Kinase (MAR01628), EC 2.7.4.2
   ATP + (R)-5-phosphomevalonate → ADP + (R)-5-diphosphomevalonate  (peroxisome)
   Genes: PMVK
   Evidence: PMID 11111079

13. Diphosphomevalonate Decarboxylase (MAR00441), EC 4.1.1.33
   ATP + (R)-5-diphosphomevalonate → ADP + CO2 + isopentenyl-pPP + Pi  (peroxisome)
   Genes: MVD
   Evidence: PMID 8188698

14. Dimethylallyltranstransferase (MAR00285), EC 2.5.1.1
   isopentenyl-pPP + dimethylallyl-PP → PPi + geranyl-PP  (peroxisome)
   Genes: FDPS
   Evidence: PMID 8188698

15. Geranyltranstransferase (MAR01397), EC 2.5.1.10
   isopentenyl-pPP + geranyl-PP → PPi + farnesyl-PP  (peroxisome)
   Genes: FDPS
   Evidence: PMID 8188698

16. Isopentenyl-Diphosphate D-Isomerase (MAR01468), EC 5.3.3.2
   isopentenyl-pPP ⇌ dimethylallyl-PP  (peroxisome)
   Genes: IDI1 or IDI2
   Evidence: PMID 11111079

17. Hydroxymethylglutaryl Coenzyme A Lyase (MAR01449), EC 4.1.3.4
   HMG-CoA → acetyl-CoA + acetoacetate  (peroxisome)
   Genes: HMGCL
   Evidence: PMID 11111079 Closed in the default model.

18. Cytochrome P450 Lanosterol 14-Alpha-Demethylase (NADP) (MAR01497), EC 1.14.14.1
   2 H+ + lanosterol + 3 NADPH + 3 O2 → 4,4-dimethyl-5alpha-cholesta-8,14,24-trien-3beta-ol + formate + 4 H2O + 3 NADP+  (cytosol)
   Genes: CYP4F8
   Evidence: PMID 10405341

19. Cholesterol Monooxygenase (MAR01578)
   cholesterol + H+ + NADPH + O2 → H2O + NADP+ + 20-hydroxycholesterol  (mitochondria)
   Evidence: PMID 1525048 Closed in the default model.

20. Squalene Synthase (MAR01715), EC 2.5.1.21
   H+ + NADPH + 2 farnesyl-PP → NADP+ + 2 PPi + squalene  (endoplasmic reticulum)
   Genes: FDFT1
   Evidence: PMID 1318747

21. Squalene Epoxidase, Endoplasmic Reticular (NADP) (MAR01714), EC 1.14.99.7
   H+ + NADPH + O2 + squalene → H2O + NADP+ + squalene 2,3-oxide  (endoplasmic reticulum)
   Genes: SQLE
   Evidence: PMID 1964954

22. Lanosterol Synthase (MAR01498), EC 5.4.99.7
   squalene 2,3-oxide → lanosterol  (endoplasmic reticulum)
   Genes: LSS
   Evidence: PMID 17925399, 17925400, 18830876, 18830877

23. Lanosterol, NADPH:Oxygen Oxidoreductase (14-Methyl Cleaving) (MAR02200), EC 1.14.13.70
   2 H+ + 3 NADPH + 3 O2 + lanosterol → formate + 4 H2O + 3 NADP+ + 4,4-dimethyl-5alpha-cholesta-8,14,24-trien-3beta-ol  (endoplasmic reticulum)
   Genes: CYP51A1
   Evidence: PMID 11969204, 7946524

24. C-14 Sterol Reductase (MAR00101), EC 1.3.1.70
   H+ + NADPH + 4,4-dimethyl-5alpha-cholesta-8,14,24-trien-3beta-ol → NADP+ + 14-demethyllanosterol  (endoplasmic reticulum)
   Genes: TM7SF2
   Evidence: PMID 16784888

25. C-4 Sterol Methyl Oxidase (4, 4-Dimethylzymosterol) (MAR00116), EC 4.2.1.17
   3 H+ + 3 NADPH + 3 O2 + 14-demethyllanosterol → 4 H2O + 3 NADP+ + 4alpha-carboxy-4beta-methyl-5alpha-cholesta-8,24-dien-3beta-ol  (endoplasmic reticulum)
   Genes: MSMO1 Closed in the default model.

26. C-3 Sterol Dehydrogenase (4-Methylzymosterol) (MAR00113)
   NADP+ + 4alpha-carboxy-4beta-methyl-5alpha-cholesta-8,24-dien-3beta-ol → CO2 + H+ + NADPH + 3-keto-4-methylzymosterol  (endoplasmic reticulum)
   Genes: NSDHL
   Evidence: PMID 10710235, 14506130 Closed in the default model.

27. C-4 Methyl Sterol Oxidase (MAR00117)
   NADP+ + O2 + 3-keto-4-methylzymosterol → CO2 + H+ + NADPH + Zymosterol Intermediate 2  (endoplasmic reticulum)
   Genes: NSDHL Closed in the default model.

28. C-3 Sterol Keto Reductase (Zymosterol) (MAR00115), EC 4.2.1.17
   H+ + NADPH + Zymosterol Intermediate 2 → NADP+ + zymosterol  (endoplasmic reticulum)
   Genes: HSD17B4
   Evidence: PMID 12829805 Closed in the default model.

29. 3-Beta-Hydroxysteroid-Delta (8), Delta (7)-Isomerase (MAR00443), EC 5.3.3.5
   zymosterol → 5alpha-cholesta-7,24-dien-3beta-ol  (endoplasmic reticulum)
   Genes: EBP
   Evidence: PMID 10391219

30. Lathosterol Oxidase (MAR01508), EC 1.3.3.2
   H+ + NADPH + O2 + 5alpha-cholesta-7,24-dien-3beta-ol → 2 H2O + NADP+ + 7-dehydrodesmosterol  (endoplasmic reticulum)
   Genes: SC5D
   Evidence: PMID 10344195

31. 7-Dehydrocholesterol Reductase (MAR00227), EC 1.3.1.21
   H+ + NADPH + 7-dehydrodesmosterol → NADP+ + desmosterol  (endoplasmic reticulum)
   Genes: DHCR7
   Evidence: PMID 9465114

32. 24-Dehydrocholesterol Reductase [Precursor] (MAR00222), EC 2.3.1.42
   FADH2 + desmosterol → cholesterol + FAD  (endoplasmic reticulum)
   Genes: DHCR24
   Evidence: PMID 17984220, 19520779, 19520780

33. Desmosterol Reductase (MAR08218)
   H+ + NADPH + desmosterol → cholesterol + NADP+  (endoplasmic reticulum)
   Genes: DHCR24
   Evidence: PMID 17015489, 18216769, 6833883, 11229876

34. Lanosterol D24-Reductase (MAR02206), EC 1.3.1.72
   NADP+ + lathosterol ⇌ H+ + NADPH + 5alpha-cholesta-7,24-dien-3beta-ol  (endoplasmic reticulum)
   Genes: DHCR24
   Evidence: PMID 7946524

35. Delta24-Sterol Reductase (MAR02337), EC 1.3.1.72
   H+ + NADPH + zymosterol ⇌ NADP+ + cholestenol  (endoplasmic reticulum)
   Genes: DHCR24
   Evidence: PMID 12162789, 9291139, 9638657

36. 3-Beta-Hydroxysteroid-Delta (8), Delta (7)-Isomerase (MAR00445), EC 5.3.3.5
   cholestenol → lathosterol  (endoplasmic reticulum)
   Genes: EBP
   Evidence: PMID 10391219

37. Lathosterol Oxidase (MAR01510), EC 1.3.3.2
   H+ + NADPH + O2 + lathosterol → 2 H2O + NADP+ + provitamin D3  (endoplasmic reticulum)
   Genes: SC5D or CYP7A1
   Evidence: PMID 10344195 Closed in the default model.

38. 7-Dehydrocholesterol Reductase (MAR00228), EC 1.3.1.21
   H+ + NADPH + provitamin D3 → cholesterol + NADP+  (endoplasmic reticulum)
   Genes: DHCR7
   Evidence: PMID 15670717

39. 5Alpha-Cholest-7-En-3Beta-Ol Delta7-Delta8-Isomerase (MAR02339), EC 5.3.3.5
   lathosterol ⇌ cholestenol  (endoplasmic reticulum)
   Genes: EBP
   Evidence: PMID 12133002, 4475632, 5810070

40. C-4 Methyl Sterol Oxidase (MAR00118)
   NAD+ + O2 + 3-keto-4-methylzymosterol → CO2 + H+ + NADH + Zymosterol Intermediate 2  (endoplasmic reticulum)
   Genes: MSMO1 or NSDHL Closed in the default model.

41. Hydroxysteroid (17-Beta) Dehydrogenase 7 (MAR02301), EC 1.1.1.270
   3 H+ + NADP+ + 3-keto-4-methylzymosterol ⇌ NADPH + 4alpha-methylzymosterol  (endoplasmic reticulum)
   Genes: HSD17B7
   Evidence: PMID 10544267, 12732193, 12829805

42. Biosynthesis of Steroids Enzyme Catalyzed (MAR02302)
   2 H2O + 4alpha-methylzymosterol → CO2 + 6 H+ + zymosterol  (endoplasmic reticulum)
   Evidence: PMID 11108725

43. C-3 Sterol Dehydrogenase (4-Methylzymosterol) (MAR00114)
   NAD+ + 4alpha-carboxy-4beta-methyl-5alpha-cholesta-8,24-dien-3beta-ol → CO2 + H+ + NADH + 3-keto-4-methylzymosterol  (endoplasmic reticulum)
   Genes: NSDHL
   Evidence: PMID 12829805

44. 4, 4-Dimethyl-5A-Cholesta-8, 24-Dien-3B-Ol:NADP+ D14-Oxidoreductase (MAR02199), EC 1.3.1.70
   NADP+ + 14-demethyllanosterol ⇌ H+ + NADPH + 4,4-dimethyl-5alpha-cholesta-8,14,24-trien-3beta-ol  (endoplasmic reticulum)
   Genes: TM7SF2
   Evidence: PMID 11969204, 7946524

45. Methylsterol Monooxygenase (MAR02300), EC 1.14.13.72
   H+ + NADPH + 2 O2 + 14-demethyllanosterol → 2 H2O + NADP+ + 4alpha-carboxy-4beta-methyl-5alpha-cholesta-8,24-dien-3beta-ol  (endoplasmic reticulum)
   Evidence: PMID 14653780, 6299366, 7430141

46. Presqualene Diphosphate:Farnesyl-Diphosphate Farnesyltransferase (MAR02147), EC 2.5.1.21
   H+ + NADPH + presqualene-PP ⇌ NADP+ + PPi + squalene  (endoplasmic reticulum)
   Genes: FDFT1
   Evidence: PMID 10449533, 1527001, 7864626, 8509416

47. Farnesyl-Diphosphate:Farnesyl-Diphosphate Farnesyltransferase (MAR02026), EC 2.5.1.21
   2 farnesyl-PP ⇌ PPi + presqualene-PP  (endoplasmic reticulum)
   Genes: FDFT1
   Evidence: PMID 11108725, 1527001, 17180682, 7864626, 8509416

48. RE3180C (MAR03536)
   3 24,25-dihydrolanosterol + CO2 ⇌ 2 H2O + 3 4,4-Dimethylcholesta-8(9),14-Dien-3Beta-Ol + 4 One Carbon Unit  (cytosol)
   Evidence: PMID 11111101

49. Delta14-Sterol Reductase (MAR03420), EC 1.3.1.70
   H+ + NADPH + 4,4-Dimethylcholesta-8(9),14-Dien-3Beta-Ol ⇌ 4,4-dimethyl-5alpha-cholesta-8-en-3-beta-ol + NADP+  (cytosol)
   Genes: TM7SF2
   Evidence: PMID 11111101

50. RE3181C (MAR03598)
   CO2 + 3 lanosterol → 3 4,4-dimethyl-5alpha-cholesta-8,14,24-trien-3beta-ol + 2 H2O + 4 One Carbon Unit  (cytosol)
   Evidence: PMID 11111101

51. Hydrolysis of 1-Gamma-Linolenoyl-Cholesterol, Cholesterol-Ester (18:3, Delta 6, 9, 12) (MAR09942), EC 3.1.1.13
   H2O + 1-Gamma-Linolenoyl-Cholesterol, Cholesterol-Ester (18:3, Delta 6, 9, 12) → cholesterol + gamma-linolenate + H+  (lysosome)
   Genes: LIPA or CEL
   Evidence: PMID 377822 Closed in the default model.

52. Hydrolysis of 1-Linoleoyl-Cholesterol, Cholesterol-Ester (18:2, Delta 9, 12) (MAR09943), EC 3.1.1.13
   H2O + 1-Linoleoyl-Cholesterol, Cholesterol-Ester (18:2, Delta 9, 12) → cholesterol + H+ + linoleate  (lysosome)
   Genes: LIPA or CEL
   Evidence: PMID 377822 Closed in the default model.

53. Hydrolysis of 1-Vaccenoyl-Cholesterol, Cholesterol-Ester (18:1, Delta 11) (MAR09944), EC 3.1.1.13
   H2O + 1-Vaccenoyl-Cholesterol, Cholesterol-Ester (18:1, Delta 11) → cholesterol + cis-vaccenic acid + H+  (lysosome)
   Genes: LIPA or CEL
   Evidence: PMID 377822 Closed in the default model.

54. Hydrolysis of 1-Timnodnoyl-Cholesterol, Cholesterol-Ester (20:5, Delta 5, 8, 11, 14, 17) (MAR09945), EC 3.1.1.13
   H2O + 1-Timnodnoyl-Cholesterol, Cholesterol-Ester (20:5, Delta 5,8,11,14,17) → cholesterol + EPA + H+  (lysosome)
   Genes: LIPA or CEL
   Evidence: PMID 377822 Closed in the default model.

55. Hydrolysis of Cholesteryl Arachidonate, Cholesterol-Ester (20:4, Delta 5, 8, 11, 14) (MAR09946), EC 3.1.1.13
   H2O + Cholesteryl Arachidonate, Cholesterol-Ester (20:4, Delta 5,8,11,14) → arachidonate + cholesterol + H+  (lysosome)
   Genes: LIPA or CEL
   Evidence: PMID 377822 Closed in the default model.

56. Hydrolysis of Cholesteryl Docosahexanoate, Cholesterol-Ester (22:6, Delta 4, 7, 10, 13, 16, 19) (MAR09947), EC 3.1.1.13
   H2O + Cholesteryl Docosahexanoate, Cholesterol-Ester (22:6, Delta 4,7,10,13,16,19) → cholesterol + DHA + H+  (lysosome)
   Genes: LIPA or CEL
   Evidence: PMID 377822 Closed in the default model.

57. Formation of Mevalonate-Lactone (MAR11506)
   (R)-mevalonate + H+ → H2O + Mevalonate-Lactone  (cytosol)
   Evidence: PMID 11522061 Closed in the default model.